Model Exported from COBRA Toolbox (pwendering/COMMIT): Reactions with no subsystem (part 5 of 8)
Organism: an organism or community that the file does not name
1774 reactions and 974 genes.

reaction | equation | compartment | EC | gene rule | PMID
MNXR138654_c | Formamide + L-Glutamate => H2O + N Formimino L glutamate | cytosol | - | Soil761|Soil761.peg.1663 | -
MNXR138654_c | H2O + N Formimino L glutamate => Formamide + 2 L-Glutamate | cytosol | - | Soil761|Soil761.peg.1663 | -
MNXR100136_c | H2O + Reduced glutathione <=> Cys-Gly + L-Glutamate | cytosol | - | Soil761|Soil761.peg.1911 | -
MNXR139015_c | ATP + L-Glutamate + Tetrahydrofolate <=> H+ + ADP + Phosphate + THF L glutamate | cytosol | - | Soil761|Soil761.peg.979 and Soil761|Soil761.peg.979 | -
MNXR139015_c | ATP + 5,6,7,8-Tetrahydrofolate + 2 L-Glutamate <=> ADP + Phosphate + THF L glutamate | cytosol | - | Soil761|Soil761.peg.979 | -
MNXR140043_c | ATP + 7,8-dihydropteroate + L-Glutamate => H+ + 7,8-Dihydrofolate + ADP + Phosphate | cytosol | - | Soil761|Soil761.peg.979 | -
MNXR126234_c | 2-Oxoglutarate + L-Phenylalanine <=> 3-phenyl-2-oxopropanoate + 2 L-Glutamate | cytosol | - | Soil761|Soil761.peg.3744 or Soil761|Soil761.peg.3272 or Soil761|Soil761.peg.1182 or Soil761|Soil761.peg.2429 or Soil761|Soil761.peg.1864 or Soil761|Soil761.peg.4445 | -
MNXR126086_c | H+ + Prephenate <=> CO2 + 3-phenyl-2-oxopropanoate + H2O | cytosol | - | Soil761|Soil761.peg.1357 | -
MNXR107070_c | methylamine + 2 L-Glutamate <=> 2 Ammonium + N-methyl-L-glutamate | cytosol | - | Soil761|Soil761.peg.1312 or Soil761|Soil761.peg.1311 or Soil761|Soil761.peg.1310 | -
MNXR107118_c | 2-Oxoglutarate + Taurine <=> sulfoacetaldehyde + 2 L-Glutamate | cytosol | - | Soil761|Soil761.peg.2315 or Soil761|Soil761.peg.203 | -
MNXR97074_c | 2-Oxoglutarate + L-2,4-diaminobutanoate <=> L-Aspartate 4-semialdehyde + 2 L-Glutamate | cytosol | - | Soil761|Soil761.peg.4660 or Soil761|Soil761.peg.2315 or Soil761|Soil761.peg.203 | -
MNXR100735_c | L-Homoserine + NAD+ <=> H+ + NADH + L-Aspartate 4-semialdehyde | cytosol | - | Soil761|Soil761.peg.366 | -
MNXR100734_c | L-Homoserine + NADP+ <=> H+ + L-Aspartate 4-semialdehyde + NADPH | cytosol | - | Soil761|Soil761.peg.2520 or Soil761|Soil761.peg.366 | -
MNXR115966_c | H+ + L-Aspartate 4-semialdehyde + NAD(P)H => L-Homoserine + NAD(P)+ | cytosol | - | Soil761|Soil761.peg.366 | -
MNXR122475_c | H2O + 2 5 Dioxopentanoate + NAD(P)+ => 2 H+ + 2-Oxoglutarate + NAD(P)H | cytosol | - | Soil761|Soil761.peg.1979 | -
MNXR115703_c | 2 H+ + anthraniloyl-CoA + O2 + 2 NAD(P)H => 2-amino-5-oxocyclohex-1-enecarboxyl-CoA + H2O + 2 NAD(P)+ | cytosol | - | Soil761|Soil761.peg.336 | -
MNXR117383_c | L-RHAMNOFURANOSE + NAD(P)+ => H+ + L-rhamnono-1,4-lactone + NAD(P)H | cytosol | - | Soil761|Soil761.peg.3490 | -
MNXR114918_c | 3 H+ + 2 3 Hydroxyanthranilate + O2 + NAD(P)H => CO2 + 2 Ammonium + Catechol + NAD(P)+ | cytosol | - | Soil761|Soil761.peg.3133 | -
MNXR121649_c | Hydroxymethylglutathione + NAD(P)+ => H+ + S-Formylglutathione + NAD(P)H | cytosol | - | Soil761|Soil761.peg.2904 | -
MNXR118956_c | 2 D-Glucose 6-phosphate + NAD(P)+ <=> H+ + 6-phospho-D-glucono-1,5-lactone + NAD(P)H | cytosol | - | Soil761|Soil761.peg.645 | -
MNXR114898_c | H+ + 6-Phospho-2-dehydro-D-gluconate + NAD(P)H => 6-Phospho-D-gluconate + NAD(P)+ | cytosol | - | Soil761|Soil761.peg.282 or Soil761|Soil761.peg.1470 | -
MNXR117346_c | H+ + 2,5-didehydro-D-gluconate + NAD(P)H <=> 2-keto-L-gulonate + NAD(P)+ | cytosol | - | Soil761|Soil761.peg.3971 or Soil761|Soil761.peg.4534 or Soil761|Soil761.peg.800 or Soil761|Soil761.peg.4541 or Soil761|Soil761.peg.2144 | -
MNXR100389_c | 6-Phospho-D-gluconate + NADP+ => CO2 + D-Ribulose 5-phosphate + NADPH | cytosol | - | Soil761|Soil761.peg.1031 or Soil761|Soil761.peg.1738 | -
MNXR97178_c | D-Ribulose 5-phosphate => H+ + 3,4-dihydroxy-2-butanone 4-phosphate + Formate | cytosol | - | Soil761|Soil761.peg.2764 | -
MNXR97501_c | 3,4-dihydroxy-2-butanone 4-phosphate + 4-(1-D-Ribitylamino)-5-aminouracil => H+ + 6,7-Dimethyl-8-(1-D-ribityl)lumazine + 2 H2O + Phosphate | cytosol | - | Soil761|Soil761.peg.2765 | -
MNXR103430_c | H+ + 2 6,7-Dimethyl-8-(1-D-ribityl)lumazine => Riboflavin + 4-(1-D-Ribitylamino)-5-aminouracil | cytosol | - | Soil761|Soil761.peg.2762 | -
MNXR103429_c | Riboflavin + ATP => H+ + FMN + ADP | cytosol | - | Soil761|Soil761.peg.4327 or Soil761|Soil761.peg.721 | -
MNXR95393_c | FMN + H2O => Riboflavin + Phosphate | cytosol | - | Soil761|Soil761.peg.2102 | -
MNXR95501_c | H+ + FMN + ATP => Diphosphate + FAD | cytosol | - | Soil761|Soil761.peg.4327 | -
MNXR99607_c | 2 H+ + NADH + FMN => Reduced FMN + NAD+ | cytosol | - | Soil761|Soil761.peg.1785 | -
MNXR99597_c | Reduced FMN + NADP+ => H+ + FMN + NADPH | cytosol | - | Soil761|Soil761.peg.1176 | -
MNXR115881_c | 2 H+ + FMN + NAD(P)H => Reduced FMN + NAD(P)+ | cytosol | - | Soil761|Soil761.peg.1785 | -
MNXR106403_c | Formate + NADP+ <=> CO2 + NADPH | cytosol | - | Soil761|Soil761.peg.2691 or Soil761|Soil761.peg.3284 or Soil761|Soil761.peg.2779 | -
MNXR104083_c | D-Ribulose 5-phosphate <=> D-Xylulose 5-phosphate | cytosol | - | Soil761|Soil761.peg.2760 | -
MNXR107093_c | D-Xylulose 5-phosphate + Phosphate => H2O + Acetyl phosphate + Glyceraldehyde 3-phosphate | cytosol | - | Soil761|Soil761.peg.3442 | -
MNXR138345_c | beta-D-Fructose 1,6-bisphosphate <=> Glyceraldehyde 3-phosphate + Dihydroxyacetone phosphate | cytosol | - | Soil761|Soil761.peg.1609 | -
MNXR106811_c | H2O + NADP+ + Glyceraldehyde 3-phosphate => 2 H+ + 3-Phospho-D-glycerate + NADPH | cytosol | - | Soil761|Soil761.peg.4097 or Soil761|Soil761.peg.1433 or Soil761|Soil761.peg.1361 or Soil761|Soil761.peg.3559 or Soil761|Soil761.peg.1365 or Soil761|Soil761.peg.4640 or Soil761|Soil761.peg.2314 or Soil761|Soil761.peg.2656 or Soil761|Soil761.peg.4062 or Soil761|Soil761.peg.2519 or Soil761|Soil761.peg.3233 | -
MNXR102547_c | D-Glycerate 2-phosphate <=> 3-Phospho-D-glycerate | cytosol | - | Soil761|Soil761.peg.1858 or Soil761|Soil761.peg.3386 or Soil761|Soil761.peg.3957 | -
MNXR119409_c | a [protein]-L-histidine + 2,3-diphospho-D-glycerate <=> 3-Phospho-D-glycerate + a [protein]-Nπ-phospho-L-histidine | cytosol | - | Soil761|Soil761.peg.593 | -
MNXR119408_c | D-Glycerate 2-phosphate + a [protein]-Nπ-phospho-L-histidine <=> a [protein]-L-histidine + 2,3-diphospho-D-glycerate | cytosol | - | Soil761|Soil761.peg.593 | -
MNXR107678_c | D Mannitol + Protein N(pi)-phospho-L-histidine <=> a [protein]-L-histidine + D-Mannitol 1-phosphate | cytosol | - | Soil761|Soil761.peg.1887 | -
MNXR139186_c | Protein N(pi)-phospho-L-histidine + 2 D-Fructose <=> D-Fructose 1-phosphate + a [protein]-L-histidine | cytosol | - | Soil761|Soil761.peg.4512 | -
MNXR99652_c | D-Fructose 1-phosphate + ATP => H+ + D-Fructose 1,6-bisphosphate + ADP | cytosol | - | Soil761|Soil761.peg.4511 | -
MNXR101311_c | NAD+ + D-Mannitol 1-phosphate <=> H+ + NADH + 2 β-D-fructofuranose 6-phosphate | cytosol | - | Soil761|Soil761.peg.1888 | -
MNXR115892_c | 2 β-D-fructofuranose 6-phosphate + Phosphate => H2O + D-Erythrose 4-phosphate + Acetyl phosphate | cytosol | - | Soil761|Soil761.peg.3442 | -
MNXR138698_c | ATP + 2 β-D-fructofuranose 6-phosphate => H+ + ADP + beta-D-Fructose 1,6-bisphosphate | cytosol | - | Soil761|Soil761.peg.413 or Soil761|Soil761.peg.3738 | -
MNXR138109_c | H2O + beta-D-Fructose 1,6-bisphosphate => 2 β-D-fructofuranose 6-phosphate + Phosphate | cytosol | - | Soil761|Soil761.peg.2634 | -
MNXR116180_c | hexulose 6-phosphate <=> 2 β-D-fructofuranose 6-phosphate | cytosol | - | Soil761|Soil761.peg.1239 or Soil761|Soil761.peg.1240 | -
MNXR139083_c | Diphosphate + 2 β-D-fructofuranose 6-phosphate <=> H+ + Phosphate + beta-D-Fructose 1,6-bisphosphate | cytosol | - | Soil761|Soil761.peg.3738 or Soil761|Soil761.peg.413 | -
MNXR138998_c | ATP + 2 D-Fructose <=> ADP + 2 β-D-fructofuranose 6-phosphate | cytosol | - | Soil761|Soil761.peg.1212 or Soil761|Soil761.peg.4104 or Soil761|Soil761.peg.3079 or Soil761|Soil761.peg.3504 or Soil761|Soil761.peg.521 or Soil761|Soil761.peg.511 or Soil761|Soil761.peg.3641 | -
MNXR102536_c | alpha-D-glucose 6-phosphate <=> 2 β-D-fructofuranose 6-phosphate | cytosol | - | Soil761|Soil761.peg.647 or Soil761|Soil761.peg.646 | -
MNXR99910_c | Beta D glucose 6 phosphate <=> 2 β-D-fructofuranose 6-phosphate | cytosol | - | Soil761|Soil761.peg.647 or Soil761|Soil761.peg.646 | -
MNXR104285_c | D-Sorbitol 6-phosphate + NAD+ <=> H+ + NADH + 2 β-D-fructofuranose 6-phosphate | cytosol | - | Soil761|Soil761.peg.3552 | -
MNXR114174_c | H2O + Glyceraldehyde 3-phosphate + NAD+ => 2 H+ + NADH + 3-Phospho-D-glycerate | cytosol | - | Soil761|Soil761.peg.4097 or Soil761|Soil761.peg.1433 or Soil761|Soil761.peg.1361 or Soil761|Soil761.peg.3559 or Soil761|Soil761.peg.1365 or Soil761|Soil761.peg.4640 or Soil761|Soil761.peg.2314 or Soil761|Soil761.peg.2656 or Soil761|Soil761.peg.4062 or Soil761|Soil761.peg.2519 or Soil761|Soil761.peg.3233 | -
MNXR134275_c | DKHP <=> Malonate semialdehyde + Dihydroxyacetone phosphate | cytosol | - | Soil761|Soil761.peg.3873 | -
MNXR101737_c | H+ + Malonate semialdehyde + NADPH => NADP+ + 3-hydroxypropanoate | cytosol | - | Soil761|Soil761.peg.3265 or Soil761|Soil761.peg.3468 | -
MNXR99876_c | H+ + NADH + Dihydroxyacetone phosphate => Glycerol 3-phosphate + NAD+ | cytosol | - | Soil761|Soil761.peg.257 | -
MNXR135864_c | H2O + 2-hexadec-9-enoyl-sn-glycerol 3-phosphate <=> 2 H+ + Glycerol 3-phosphate + hexadecenoate | cytosol | - | Soil761|Soil761.peg.1477 or Soil761|Soil761.peg.767 | -
MNXR119581_c | Glycerol 3-phosphate + an electron-transfer quinone => Dihydroxyacetone phosphate + an electron-transfer quinol | cytosol | - | Soil761|Soil761.peg.798 | -
MNXR99462_c | L Xylulose 1 phosphate <=> Glycolaldehyde + Dihydroxyacetone phosphate | cytosol | - | Soil761|Soil761.peg.2006 | -
MNXR123236_c | Ubiquinone + Glycerol 3-phosphate => Ubiquinol + Dihydroxyacetone phosphate | cytosol | - | Soil761|Soil761.peg.798 | -
MNXR99890_c | O2 + Glycerol 3-phosphate => Hydrogen peroxide + Dihydroxyacetone phosphate | cytosol | - | Soil761|Soil761.peg.3069 | -
MNXR107105_c | D-Xylulose 5-phosphate + ribose 5 phosphate => Sedoheptulose 7-phosphate + Glyceraldehyde 3-phosphate | cytosol | - | Soil761|Soil761.peg.648 | -
MNXR104084_c | Alpha-D-Ribose 5-phosphate <=> D-Ribulose 5-phosphate | cytosol | - | Soil761|Soil761.peg.3331 or Soil761|Soil761.peg.3881 or Soil761|Soil761.peg.994 | -
MNXR106809_c | D-Ribulose 5-phosphate => ribose 5 phosphate | cytosol | - | Soil761|Soil761.peg.994 | -
MNXR106804_c | D-Ribose + ATP <=> H+ + ADP + ribose 5 phosphate | cytosol | - | Soil761|Soil761.peg.2441 or Soil761|Soil761.peg.4067 or Soil761|Soil761.peg.3673 or Soil761|Soil761.peg.3515 or Soil761|Soil761.peg.2442 or Soil761|Soil761.peg.2482 | -
MNXR106802_c | ATP + ribose 5 phosphate <=> H+ + AMP + 5-Phospho-alpha-D-ribose 1-diphosphate | cytosol | - | Soil761|Soil761.peg.2668 | -
MNXR96132_c | ATP + 5-Phospho-alpha-D-ribose 1-diphosphate => Diphosphate + 1-(5-Phosphoribosyl)-ATP | cytosol | - | Soil761|Soil761.peg.2767 | -
MNXR103155_c | 1-(5-Phosphoribosyl)-ATP + H2O => H+ + Diphosphate + 1-(5-Phosphoribosyl)-AMP | cytosol | - | Soil761|Soil761.peg.2766 | -
MNXR103154_c | 1-(5-Phosphoribosyl)-AMP + H2O => 1-(5-Phosphoribosyl)-5-[(5-phosphoribosylamino)methylideneamino]imidazole-4-carboxamide | cytosol | - | Soil761|Soil761.peg.2770 | -
MNXR103169_c | 1-(5-Phosphoribosyl)-5-[(5-phosphoribosylamino)methylideneamino]imidazole-4-carboxamide => 5-[(5-phospho-1-deoxyribulos-1-ylamino)methylideneamino]-1-(5-phosphoribosyl)imidazole-4-carboxamide | cytosol | - | Soil761|Soil761.peg.4441 | -
MNXR100811_c | 5-[(5-phospho-1-deoxyribulos-1-ylamino)methylideneamino]-1-(5-phosphoribosyl)imidazole-4-carboxamide + L-Glutamine => H+ + D-erythro-1-(Imidazol-4-yl)glycerol 3-phosphate + 5-Amino-1-(5-Phospho-D-ribosyl)imidazole-4-carboxamide + L-Glutamate | cytosol | - | Soil761|Soil761.peg.2768 | -
MNXR100813_c | D-erythro-1-(Imidazol-4-yl)glycerol 3-phosphate => 3-(Imidazol-4-yl)-2-oxopropyl phosphate + H2O | cytosol | - | Soil761|Soil761.peg.4444 | -
MNXR138986_c | 2 H2O + NADP+ + (S)-1-pyrroline-5-carboxylate <=> H+ + NADPH + 2 L-Glutamate | cytosol | - | Soil761|Soil761.peg.1433 or Soil761|Soil761.peg.1361 or Soil761|Soil761.peg.3562 or Soil761|Soil761.peg.3559 or Soil761|Soil761.peg.1365 or Soil761|Soil761.peg.4640 or Soil761|Soil761.peg.2656 or Soil761|Soil761.peg.2857 or Soil761|Soil761.peg.1419 | -
MNXR96990_c | 2-Oxoglutarate + L-Cysteine <=> 3-mercaptopyruvate + 2 L-Glutamate | cytosol | - | Soil761|Soil761.peg.3744 or Soil761|Soil761.peg.3272 | -
MNXR138585_c | 3-mercaptopyruvate + 2 Reduced thioredoxin => 2 Oxidized thioredoxin + Pyruvate + hydrogen sulfide | cytosol | - | Soil761|Soil761.peg.382 | -
MNXR106431_c | H+ + Pyruvate + O2 + Phosphate => CO2 + Hydrogen peroxide + Acetyl phosphate | cytosol | - | Soil761|Soil761.peg.2209 or Soil761|Soil761.peg.1554 or Soil761|Soil761.peg.3944 | -
MNXR101037_c | H+ + NADH + Pyruvate => D-Lactate + NAD+ | cytosol | - | Soil761|Soil761.peg.282 | -
MNXR111941_c | Putrescine + Pyruvate <=> L-Alanine + 4-Aminobutanal | cytosol | - | Soil761|Soil761.peg.203 | -
MNXR106335_c | CO2 + ALCTT <=> 2 Pyruvate | cytosol | - | Soil761|Soil761.peg.285 or Soil761|Soil761.peg.284 | -
MNXR95844_c | 2 Ammonium + Chorismate <=> H2O + Pyruvate + 2 3 Hydroxyanthranilate | cytosol | - | Soil761|Soil761.peg.2774 or Soil761|Soil761.peg.2771 or Soil761|Soil761.peg.1720 | -
MNXR107441_c | Pyruvate + 2 a nucleoside triphosphate <=> Phosphoenolpyruvate + 2 a nucleoside diphosphate | cytosol | - | Soil761|Soil761.peg.2780 | -
MNXR103226_c | Shikimate 5-phosphate + Phosphoenolpyruvate <=> 5-O-(1-Carboxyvinyl)-3-phosphoshikimate + Phosphate | cytosol | - | Soil761|Soil761.peg.398 or Soil761|Soil761.peg.4221 | -
MNXR96709_c | 5-O-(1-Carboxyvinyl)-3-phosphoshikimate => Chorismate + Phosphate | cytosol | - | Soil761|Soil761.peg.822 | -
MNXR95843_c | Chorismate + L-Glutamine => H+ + Anthranilate + Pyruvate + L-Glutamate | cytosol | - | Soil761|Soil761.peg.1720 or Soil761|Soil761.peg.197 or Soil761|Soil761.peg.2771 | -
MNXR114011_c | 2,4-Diketo-3-deoxy-L-fuconate + H2O <=> L-Lactate + Pyruvate | cytosol | - | Soil761|Soil761.peg.4044 or Soil761|Soil761.peg.1670 | -
MNXR101275_c | L-Lactate + Menaquinone 8 => Menaquinol 8 + Pyruvate | cytosol | - | Soil761|Soil761.peg.1972 or Soil761|Soil761.peg.2186 | -
MNXR116007_c | L-Lactate + an electron-transfer quinone => Pyruvate + an electron-transfer quinol | cytosol | - | Soil761|Soil761.peg.1972 or Soil761|Soil761.peg.2186 | -
R12214_c | 2-Oxoglutarate + cadaverine <=> 5-aminopentanal + 2 L-Glutamate | cytosol | - | Soil761|Soil761.peg.4660 | -
MNXR96708_c | Chorismate => Prephenate | cytosol | - | Soil761|Soil761.peg.474 | -
MNXR103121_c | Prephenate + NAD+ => NADH + CO2 + 3-(4-Hydroxyphenyl)pyruvate | cytosol | - | Soil761|Soil761.peg.4221 or Soil761|Soil761.peg.474 | -
MNXR138717_c | H+ + Prephenate => CO2 + H2O + Phenylpyruvate | cytosol | - | Soil761|Soil761.peg.1357 or Soil761|Soil761.peg.3450 or Soil761|Soil761.peg.474 | -
MNXR100784_c | Chorismate <=> Isochorismate | cytosol | - | Soil761|Soil761.peg.2285 | -
MNXR104269_c | Isochorismate => Pyruvate + SALC | cytosol | - | Soil761|Soil761.peg.672 | -
MNXR106704_c | 2 H+ + NADH + SALC + O2 => CO2 + Catechol + H2O + NAD+ | cytosol | - | Soil761|Soil761.peg.4623 | -
MNXR96456_c | Catechol + O2 => H+ + 2-Hydroxymuconate semialdehyde | cytosol | - | Soil761|Soil761.peg.1362 | -
MNXR125782_c | 2-Hydroxymuconate semialdehyde + H2O => 2 H+ + 2-Oxopent-4-enoate + Formate | cytosol | - | Soil761|Soil761.peg.3159 | -
MNXR126136_c | H2O + 2-Oxopent-4-enoate => 4-Hydroxy-2-oxopentanoate | cytosol | - | Soil761|Soil761.peg.1363 or Soil761|Soil761.peg.2928 | -
MNXR100679_c | 4-Hydroxy-2-oxopentanoate => Pyruvate + Acetaldehyde | cytosol | - | - | -
MNXR95726_c | H+ + NADPH + Acetaldehyde => Ethanol + NADP+ | cytosol | - | Soil761|Soil761.peg.3971 or Soil761|Soil761.peg.4534 or Soil761|Soil761.peg.800 or Soil761|Soil761.peg.4541 or Soil761|Soil761.peg.2144 | -
MNXR106707_c | H+ + NADH + 2 3 Hydroxyanthranilate + O2 <=> CO2 + 2 Ammonium + Catechol + NAD+ | cytosol | - | Soil761|Soil761.peg.3133 | -
MNXR102311_c | Ammonium + Chorismate => 4-amino-4-deoxychorismate + H2O | cytosol | - | Soil761|Soil761.peg.1381 | -
MNXR103371_c | H+ + ADP + Phosphoenolpyruvate => Pyruvate + ATP | cytosol | - | Soil761|Soil761.peg.2780 | -
MNXR106653_c | ITP + Oxaloacetate <=> CO2 + IDP + Phosphoenolpyruvate | cytosol | - | Soil761|Soil761.peg.3991 | -
MNXR95453_c | AMP + ITP <=> IDP + ADP | cytosol | - | Soil761|Soil761.peg.3787 | -
MNXR101941_c | ATP + IDP => ITP + ADP | cytosol | - | Soil761|Soil761.peg.977 | -
MNXR100885_c | Cytidine + ITP => H+ + CMP + IDP | cytosol | - | Soil761|Soil761.peg.1283 | -
MNXR108041_c | ITP + D-Tagatose 6-phosphate <=> D-Tagatose 1,6-biphosphate + IDP | cytosol | - | Soil761|Soil761.peg.3738 or Soil761|Soil761.peg.413 or Soil761|Soil761.peg.4511 | -
MNXR108039_c | CTP + D-Tagatose 6-phosphate <=> D-Tagatose 1,6-biphosphate + CDP | cytosol | - | Soil761|Soil761.peg.3738 or Soil761|Soil761.peg.413 or Soil761|Soil761.peg.4511 | -
MNXR108040_c | UTP + D-Tagatose 6-phosphate <=> D-Tagatose 1,6-biphosphate + 2 UDP | cytosol | - | Soil761|Soil761.peg.3738 or Soil761|Soil761.peg.413 or Soil761|Soil761.peg.4511 | -
MNXR104065_c | CDP + Glutaredoxin (reduced) => H2O + DCDP + Glutaredoxin (oxidized) | cytosol | - | Soil761|Soil761.peg.935 and Soil761|Soil761.peg.936 | -
MNXR100431_c | 2 Reduced glutathione + Glutaredoxin (oxidized) => Oxidized glutathione + Glutaredoxin (reduced) | cytosol | - | - | -
MNXR100098_c | H+ + Oxidized glutathione + NADPH => NADP+ + 2 Reduced glutathione | cytosol | - | Soil761|Soil761.peg.2689 or Soil761|Soil761.peg.4296 | -
MNXR99239_c | Formaldehyde + Reduced glutathione <=> Hydroxymethylglutathione | cytosol | - | none (spontaneous) | -
MNXR99237_c | Hydroxymethylglutathione + NAD+ <=> H+ + NADH + S-Formylglutathione | cytosol | - | Soil761|Soil761.peg.204 or Soil761|Soil761.peg.2904 | -
MNXR104357_c | H2O + S-Formylglutathione => H+ + Formate + Reduced glutathione | cytosol | - | Soil761|Soil761.peg.3154 | -
MNXR100438_c | Spermidine + ATP + Reduced glutathione => H+ + Glutathionylspermidine + ADP + Phosphate | cytosol | - | Soil761|Soil761.peg.2358 | -
MNXR100437_c | Glutathionylspermidine + H2O => Spermidine + Reduced glutathione | cytosol | - | Soil761|Soil761.peg.2358 | -
MNXR100446_c | Hydrogen peroxide + 2 Reduced glutathione => Oxidized glutathione + 2 H2O | cytosol | - | Soil761|Soil761.peg.1574 | -
MNXR100097_c | 2 Reduced glutathione + NAD+ <=> H+ + NADH + Oxidized glutathione | cytosol | - | Soil761|Soil761.peg.2689 or Soil761|Soil761.peg.4296 | -
MNXR101009_c | Reduced glutathione + NAD+ + D-Lactaldehyde <=> H+ + NADH + (R)-S-Lactoylglutathione | cytosol | - | Soil761|Soil761.peg.204 or Soil761|Soil761.peg.3542 | -
MNXR100353_c | (R)-S-Lactoylglutathione + H2O => H+ + D-Lactate + Reduced glutathione | cytosol | - | Soil761|Soil761.peg.1255 or Soil761|Soil761.peg.2118 | -
MNXR104061_c | ADP + Glutaredoxin (reduced) => H2O + DADP + Glutaredoxin (oxidized) | cytosol | - | Soil761|Soil761.peg.935 and Soil761|Soil761.peg.936 | -
MNXR95454_c | DATP + DAMP <=> 2 DADP | cytosol | - | Soil761|Soil761.peg.3787 | -
MNXR100145_c | H+ + GMP + DATP <=> GDP + DADP | cytosol | - | Soil761|Soil761.peg.807 | -
MNXR101940_c | ATP + DADP => DATP + ADP | cytosol | - | Soil761|Soil761.peg.977 | -
MNXR97174_c | H+ + H2O + DATP => DITP + Ammonium | cytosol | - | none (spontaneous) | -
MNXR102050_c | DITP + H2O => H+ + Diphosphate + DIMP | cytosol | - | Soil761|Soil761.peg.321 | -
MNXR102031_c | DIMP + H2O => Phosphate + Deoxyinosine | cytosol | - | Soil761|Soil761.peg.87 | -
MNXR103348_c | Phosphate + Deoxyinosine <=> Hypoxanthine + 2-deoxy-alpha-D-ribose 1-phosphate | cytosol | - | Soil761|Soil761.peg.2688 | -
MNXR100752_c | Hypoxanthine + 5-Phospho-alpha-D-ribose 1-diphosphate => Diphosphate + IMP | cytosol | - | Soil761|Soil761.peg.3435 | -
MNXR138530_c | IMP + H2O + NAD+ => H+ + NADH + Xanthosine 5'-phosphate | cytosol | - | Soil761|Soil761.peg.2338 or Soil761|Soil761.peg.3070 or (Soil761|Soil761.peg.3070 and Soil761|Soil761.peg.3080) | -
MNXR138485_c | Ammonium + ATP + Xanthosine 5'-phosphate => 2 H+ + Diphosphate + GMP + AMP | cytosol | - | Soil761|Soil761.peg.192 | -
MNXR100144_c | GMP + ATP <=> GDP + ADP | cytosol | - | Soil761|Soil761.peg.807 or Soil761|Soil761.peg.983 | -
MNXR100381_c | GMP + H2O => Guanosine + Phosphate | cytosol | - | Soil761|Soil761.peg.631 | -
MNXR103345_c | Guanosine + Phosphate <=> Guanine + Alpha-D-Ribose 1-phosphate | cytosol | - | Soil761|Soil761.peg.2688 | -
MNXR100464_c | H+ + H2O + Guanine => Ammonium + Xanthine | cytosol | - | Soil761|Soil761.peg.1053 | -
MNXR105228_c | Xanthine + H2O + O2 => Hydrogen peroxide + Urate | cytosol | - | Soil761|Soil761.peg.1049 | -
MNXR105144_c | H2O + O2 + Urate => 5 Hydroxyisourate + Hydrogen peroxide | cytosol | - | Soil761|Soil761.peg.1057 | -
MNXR110012_c | 5 Hydroxyisourate + H2O => H+ + R Allantoin + CO2 | cytosol | - | - | -
MNXR108531_c | (S)-(+)-allantoin <=> R Allantoin | cytosol | - | Soil761|Soil761.peg.1914 | -
MNXR134600_c | 5 Hydroxyisourate + H2O => H+ + CO2 + Allantoin | cytosol | - | - | -
MNXR112934_c | H+ + NADH + O2 + Urate => 5 Hydroxyisourate + H2O + NAD+ | cytosol | - | Soil761|Soil761.peg.4623 | -
MNXR105243_c | Xanthine + 5-Phospho-alpha-D-ribose 1-diphosphate => Diphosphate + XMP | cytosol | - | Soil761|Soil761.peg.3435 | -
MNXR100384_c | H2O + XMP + ATP + L-Glutamine => 3 H+ + Diphosphate + GMP + AMP + L-Glutamate | cytosol | - | Soil761|Soil761.peg.3065 | -
MNXR100382_c | 2 H+ + GMP + NADPH => IMP + 2 Ammonium + NADP+ | cytosol | - | Soil761|Soil761.peg.3080 | -
MNXR140004_c | IMP + L-Aspartate + GTP => 2 H+ + GDP + Phosphate + Adenylosuccinate | cytosol | - | Soil761|Soil761.peg.1603 | -
MNXR100830_c | IMP + H2O + NAD+ <=> H+ + NADH + XMP | cytosol | - | Soil761|Soil761.peg.3080 or Soil761|Soil761.peg.3070 | -
MNXR102029_c | H2O + XMP => Xanthosine + Phosphate | cytosol | - | Soil761|Soil761.peg.631 | -
MNXR103349_c | Xanthosine + Phosphate => Xanthine + Alpha-D-Ribose 1-phosphate | cytosol | - | Soil761|Soil761.peg.2688 | -
MNXR105229_c | H2O + Hypoxanthine + O2 <=> Xanthine + Hydrogen peroxide | cytosol | - | Soil761|Soil761.peg.1049 | -
MNXR103347_c | Inosine + Phosphate <=> Hypoxanthine + Alpha-D-Ribose 1-phosphate | cytosol | - | Soil761|Soil761.peg.2688 | -
MNXR102011_c | Nicotinate D ribonucleoside + Phosphate <=> H+ + Nicotinate + Alpha-D-Ribose 1-phosphate | cytosol | - | Soil761|Soil761.peg.2688 | -
MNXR101910_c | H+ + Nicotinate + 5-Phospho-alpha-D-ribose 1-diphosphate => Diphosphate + Nicotinate D-ribonucleotide | cytosol | - | Soil761|Soil761.peg.327 | -
MNXR102027_c | Nicotinate D-ribonucleotide + H2O => Nicotinate D ribonucleoside + Phosphate | cytosol | - | Soil761|Soil761.peg.631 | -
MNXR97624_c | H2O + Deamino-NAD+ <=> AMP + Nicotinate D-ribonucleotide | cytosol | - | Soil761|Soil761.peg.2967 | -
MNXR101909_c | H2O + Nicotinate + ATP + 5-Phospho-alpha-D-ribose 1-diphosphate => Diphosphate + Nicotinate D-ribonucleotide + ADP + Phosphate | cytosol | - | Soil761|Soil761.peg.327 | -
MNXR106810_c | Alpha-D-Ribose 1-phosphate <=> 3 ribose 5 phosphate | cytosol | - | Soil761|Soil761.peg.3466 or Soil761|Soil761.peg.2687 or Soil761|Soil761.peg.3987 or Soil761|Soil761.peg.3831 | -
MNXR103376_c | Cytidine + Phosphate <=> Alpha-D-Ribose 1-phosphate + Cytosine | cytosol | - | Soil761|Soil761.peg.2594 | -
MNXR96927_c | H+ + H2O + Cytosine => Ammonium + Uracil | cytosol | - | Soil761|Soil761.peg.2467 or Soil761|Soil761.peg.4012 | -
MNXR105245_c | H2O + Xanthosine => Xanthine + D-Ribose | cytosol | - | Soil761|Soil761.peg.3517 | -
MNXR103431_c | D-Ribose + ATP => H+ + Alpha-D-Ribose 5-phosphate + ADP | cytosol | - | Soil761|Soil761.peg.3097 or Soil761|Soil761.peg.3515 or Soil761|Soil761.peg.3673 or Soil761|Soil761.peg.4029 or Soil761|Soil761.peg.4067 | -
MNXR103215_c | Alpha-D-Ribose 5-phosphate + ATP <=> H+ + AMP + 5-Phospho-alpha-D-ribose 1-diphosphate | cytosol | - | Soil761|Soil761.peg.2668 | -
MNXR100287_c | H2O + L-Glutamine + 5-Phospho-alpha-D-ribose 1-diphosphate => Diphosphate + L-Glutamate + 5-Phospho-beta-D-ribosylamine | cytosol | - | Soil761|Soil761.peg.1258 or Soil761|Soil761.peg.4443 | -
MNXR103139_c | Glycine + ATP + 5-Phospho-beta-D-ribosylamine => H+ + N1-(5-Phospho-D-ribosyl)glycinamide + ADP + Phosphate | cytosol | - | Soil761|Soil761.peg.2375 | -
MNXR139268_c | 10-Formyltetrahydrofolate + N1-(5-Phospho-D-ribosyl)glycinamide <=> H+ + N2-Formyl-N1-(5-phospho-D-ribosyl)glycinamide + Tetrahydrofolate | cytosol | - | Soil761|Soil761.peg.2540 | -
MNXR139278_c | H2O + ATP + L-Glutamine + N2-Formyl-N1-(5-phospho-D-ribosyl)glycinamide => H+ + 2-(formamido)-N1-(5-phospho-beta-D-ribosyl)acetamidine + ADP + 2 L-Glutamate + Phosphate | cytosol | - | Soil761|Soil761.peg.1592 or Soil761|Soil761.peg.1593 | -
MNXR139261_c | ATP + 2-(formamido)-N1-(5-phospho-beta-D-ribosyl)acetamidine => H+ + AIR + ADP + Phosphate | cytosol | - | Soil761|Soil761.peg.1259 or Soil761|Soil761.peg.2540 | -
MNXR140084_c | L-Serine + Tetrahydrofolate <=> H2O + Glycine + a 5,10-methylenetetrahydrofolate | cytosol | - | Soil761|Soil761.peg.1348 or Soil761|Soil761.peg.2565 or Soil761|Soil761.peg.4196 | -
MNXR140064_c | Glycine + NAD+ + Tetrahydrofolate <=> NADH + CO2 + 2 Ammonium + a 5,10-methylenetetrahydrofolate | cytosol | - | Soil761|Soil761.peg.4190 or Soil761|Soil761.peg.4192 or Soil761|Soil761.peg.4193 or Soil761|Soil761.peg.4194 or Soil761|Soil761.peg.4611 or Soil761|Soil761.peg.4686 | -
MNXR139957_c | H2O + 3-Methyl-2-oxobutanoate + a 5,10-methylenetetrahydrofolate <=> 2-Dehydropantoate + Tetrahydrofolate | cytosol | - | Soil761|Soil761.peg.4278 | -
MNXR97779_c | H+ + NADPH + 2-Dehydropantoate => NADP+ + (R)-Pantoate | cytosol | - | Soil761|Soil761.peg.283 or Soil761|Soil761.peg.4639 | -
MNXR141943_c | NADP+ + Pantoate <=> H+ + NADPH + 2-Dehydropantoate | cytosol | - | Soil761|Soil761.peg.283 or Soil761|Soil761.peg.4099 or Soil761|Soil761.peg.4639 | -
MNXR114983_c | H+ + NADH + a 5,10-methylenetetrahydrofolate => NAD+ + a 5-methyltetrahydrofolate | cytosol | - | Soil761|Soil761.peg.947 | -
MNXR140088_c | L-Homocysteine + a 5-methyltetrahydrofolate => L-Methionine + Tetrahydrofolate | cytosol | - | Soil761|Soil761.peg.1447 | -
MNXR140119_c | NADP+ + a 5,10-methylenetetrahydrofolate <=> 5,10-Methenyltetrahydrofolate + NADPH | cytosol | - | Soil761|Soil761.peg.1247 or Soil761|Soil761.peg.2566 | -
MNXR141865_c | NADP+ + 5 10 Methylenetetrahydrofolate <=> 5,10-Methenyltetrahydrofolate + NADPH | cytosol | - | Soil761|Soil761.peg.1247 or (Soil761|Soil761.peg.2566 and Soil761|Soil761.peg.1247) or Soil761|Soil761.peg.2566 | -
MNXR140117_c | H2O + 5,10-Methenyltetrahydrofolate <=> H+ + FORMYL-THF-GLU-N | cytosol | - | Soil761|Soil761.peg.1247 or Soil761|Soil761.peg.2566 | -
MNXR140056_c | H2O + FORMYL-THF-GLU-N => H+ + Formate + Tetrahydrofolate | cytosol | - | Soil761|Soil761.peg.1244 or Soil761|Soil761.peg.1342 or Soil761|Soil761.peg.2564 | -
MNXR100330_c | Glycine + 5,6,7,8-Tetrahydrofolate + NAD+ => NADH + CO2 + Ammonium + 5,10-Methylenetetrahydrofolate | cytosol | - | Soil761|Soil761.peg.4193 or Soil761|Soil761.peg.4194 or Soil761|Soil761.peg.4229 or Soil761|Soil761.peg.4611 or (Soil761|Soil761.peg.4190 and Soil761|Soil761.peg.4194) or (Soil761|Soil761.peg.4192 and Soil761|Soil761.peg.4195) or (Soil761|Soil761.peg.4192 and Soil761|Soil761.peg.4229) or (Soil761|Soil761.peg.4192 and Soil761|Soil761.peg.4194 and Soil761|Soil761.peg.4229) | -
MNXR101750_c | 5,10-Methylenetetrahydrofolate + NAD+ => NADH + 5,10-Methenyltetrahydrofolate | cytosol | - | Soil761|Soil761.peg.2566 | -
MNXR101752_c | 2 H+ + 5,10-Methylenetetrahydrofolate + NADPH => 5-Methyltetrahydrofolate + NADP+ | cytosol | - | Soil761|Soil761.peg.947 | -
MNXR141868_c | 5-Methyltetrahydrofolate + NADP+ <=> H+ + NADPH + 5 10 Methylenetetrahydrofolate | cytosol | - | Soil761|Soil761.peg.947 | -
MNXR142121_c | 5-Methyltetrahydrofolate + NAD+ <=> H+ + NADH + 5 10 Methylenetetrahydrofolate | cytosol | - | Soil761|Soil761.peg.947 | -
MNXR141921_c | DUMP + 5 10 Methylenetetrahydrofolate => DTMP + 7,8-Dihydrofolate | cytosol | - | Soil761|Soil761.peg.3725 | -
MNXR100352_c | H2O + Glycine + O2 => Ammonium + Hydrogen peroxide + Glyoxylate | cytosol | - | Soil761|Soil761.peg.2993 | -
MNXR135560_c | Glycine => 3 H+ + Iminoglycine | cytosol | - | Soil761|Soil761.peg.2993 | -
MNXR111096_c | Glycine + O2 <=> 2 Iminoglycine + Hydrogen peroxide | cytosol | - | Soil761|Soil761.peg.2993 | -
MNXR102231_c | Diphosphate + Orotidine 5'-phosphate <=> Orotate + 5-Phospho-alpha-D-ribose 1-diphosphate | cytosol | - | Soil761|Soil761.peg.1615 | -
MNXR100409_c | Guanine + 5-Phospho-alpha-D-ribose 1-diphosphate => Diphosphate + GMP | cytosol | - | Soil761|Soil761.peg.3435 | -
MNXR95842_c | Diphosphate + N-(5-Phospho-D-ribosyl)anthranilate <=> 2 3 Hydroxyanthranilate + 5-Phospho-alpha-D-ribose 1-diphosphate | cytosol | - | Soil761|Soil761.peg.751 or Soil761|Soil761.peg.1720 | -
MNXR140148_c | D-Ribose + ATP => H+ + ADP + 3 ribose 5 phosphate | cytosol | - | Soil761|Soil761.peg.3515 or Soil761|Soil761.peg.3673 | -
MNXR100383_c | 2 Ammonium + XMP + ATP => 2 H+ + Diphosphate + GMP + AMP | cytosol | - | Soil761|Soil761.peg.3065 | -
MNXR102030_c | IMP + H2O => Inosine + Phosphate | cytosol | - | Soil761|Soil761.peg.631 | -
MNXR100844_c | H2O + Inosine => Hypoxanthine + D-Ribose | cytosol | - | Soil761|Soil761.peg.2727 | -
MNXR103346_c | Deoxyguanosine + Phosphate <=> Guanine + 2-deoxy-alpha-D-ribose 1-phosphate | cytosol | - | Soil761|Soil761.peg.2688 | -
MNXR103344_c | Deoxyadenosine + Phosphate <=> Adenine + 2-deoxy-alpha-D-ribose 1-phosphate | cytosol | - | Soil761|Soil761.peg.2688 | -
MNXR103116_c | 2-deoxy-alpha-D-ribose 1-phosphate <=> 2-Deoxy-D-ribose 5-phosphate | cytosol | - | Soil761|Soil761.peg.3831 | -
MNXR97787_c | 2-Deoxy-D-ribose 5-phosphate => Glyceraldehyde 3-phosphate + Acetaldehyde | cytosol | - | Soil761|Soil761.peg.2681 | -
MNXR100392_c | H2O + Guanosine => D-Ribose + Guanine | cytosol | - | Soil761|Soil761.peg.3517 | -
MNXR138486_c | H2O + ATP + L-Glutamine + Xanthosine 5'-phosphate => 2 H+ + Diphosphate + GMP + AMP + L-Glutamate | cytosol | - | Soil761|Soil761.peg.192 or Soil761|Soil761.peg.3065 | -
MNXR97173_c | H2O + DATP => H+ + Diphosphate + DAMP | cytosol | - | Soil761|Soil761.peg.2598 | -
MNXR102036_c | H2O + DAMP => Deoxyadenosine + Phosphate | cytosol | - | Soil761|Soil761.peg.87 | -
MNXR97076_c | H+ + H2O + Deoxyadenosine => Ammonium + Deoxyinosine | cytosol | - | Soil761|Soil761.peg.4021 | -
MNXR96117_c | ATP + DAMP => DADP + ADP | cytosol | - | Soil761|Soil761.peg.1079 or Soil761|Soil761.peg.3787 | -
MNXR97145_c | H+ + DADP + Phosphoenolpyruvate => Pyruvate + DATP | cytosol | - | Soil761|Soil761.peg.2780 | -
MNXR104063_c | GDP + Glutaredoxin (reduced) => H2O + DGDP + Glutaredoxin (oxidized) | cytosol | - | Soil761|Soil761.peg.935 and Soil761|Soil761.peg.936 | -
MNXR97320_c | ATP + DGMP <=> DGDP + ADP | cytosol | - | Soil761|Soil761.peg.807 or Soil761|Soil761.peg.983 | -
MNXR96118_c | ATP + DGDP => DGTP + ADP | cytosol | - | Soil761|Soil761.peg.977 | -
MNXR102049_c | H2O + DGTP => H+ + Diphosphate + DGMP | cytosol | - | Soil761|Soil761.peg.2598 or Soil761|Soil761.peg.4208 or Soil761|Soil761.peg.4431 | -
MNXR102038_c | H2O + DGMP => Deoxyguanosine + Phosphate | cytosol | - | Soil761|Soil761.peg.87 | -
MNXR102057_c | H2O + DGTP => H+ + Inorganic triphosphate + Deoxyguanosine | cytosol | - | Soil761|Soil761.peg.4404 | -
MNXR95451_c | AMP + Inorganic triphosphate <=> Diphosphate + ADP | cytosol | - | Soil761|Soil761.peg.3787 | -
MNXR103069_c | H2O + Inorganic triphosphate => Diphosphate + Phosphate | cytosol | - | Soil761|Soil761.peg.3439 | -
MNXR95613_c | H+ + DGDP + Phosphoenolpyruvate => Pyruvate + DGTP | cytosol | - | Soil761|Soil761.peg.2780 | -
MNXR104067_c | UDP + Glutaredoxin (reduced) => H2O + DUDP + Glutaredoxin (oxidized) | cytosol | - | Soil761|Soil761.peg.935 and Soil761|Soil761.peg.936 | -
MNXR101938_c | ATP + DUDP => DUTP + ADP | cytosol | - | Soil761|Soil761.peg.977 | -
MNXR101936_c | CDP + ATP => CTP + ADP | cytosol | - | Soil761|Soil761.peg.977 | -
MNXR97154_c | H+ + CTP + 1,2-didodecanoyl-sn-glycerol 3-phosphate => Diphosphate + CDP-1,2-didodecanoylglycerol | cytosol | - | - | -
MNXR97155_c | H+ + 1,2-ditetradecanoyl-sn-glycerol 3-phosphate + CTP => Diphosphate + CDP-1,2-ditetradecanoylglycerol | cytosol | - | - | -
MNXR97156_c | H+ + CTP + 1,2-ditetradec-7-enoyl-sn-glycerol 3-phosphate => Diphosphate + CDP-1,2-ditetradec-7-enoylglycerol | cytosol | - | - | -
MNXR97157_c | H+ + 1,2-dihexadecanoyl-sn-glycerol 3-phosphate + CTP => Diphosphate + CDP-1,2-dihexadecanoylglycerol | cytosol | - | Soil761|Soil761.peg.4381 | -
MNXR96560_c | Myo-Inositol + CDP-1,2-dihexadecanoylglycerol => H+ + Phosphatidyl 1D myo inositol + CMP | cytosol | - | Soil761|Soil761.peg.853 | -
MNXR102900_c | Phosphatidyl 1D myo inositol + H2O => H+ + 1,2-Diacyl-sn-glycerol (dihexadecanoyl, n-C16:0) + 1D-myo-Inositol 1-phosphate | cytosol | - | Soil761|Soil761.peg.2101 | -
MNXR97094_c | ATP + 1,2-Diacyl-sn-glycerol (dihexadecanoyl, n-C16:0) => H+ + 1,2-dihexadecanoyl-sn-glycerol 3-phosphate + ADP | cytosol | - | Soil761|Soil761.peg.2411 | -
MNXR102350_c | 1,2-dihexadecanoyl-sn-glycerol 3-phosphate + H2O => 1,2-Diacyl-sn-glycerol (dihexadecanoyl, n-C16:0) + Phosphate | cytosol | - | Soil761|Soil761.peg.2101 | -
MNXR101570_c | H2O + 1D-myo-Inositol 1-phosphate => Myo-Inositol + Phosphate | cytosol | - | Soil761|Soil761.peg.3892 or Soil761|Soil761.peg.400 or Soil761|Soil761.peg.4487 | -
MNXR100838_c | Myo-Inositol + NADP+ <=> H+ + NADPH + 2-Inosose | cytosol | - | Soil761|Soil761.peg.3481 or Soil761|Soil761.peg.4089 | -
MNXR100843_c | ATP + 2-Inosose => 2 H+ + Malonate semialdehyde + ADP + Dihydroxyacetone phosphate | cytosol | - | Soil761|Soil761.peg.3865 and Soil761|Soil761.peg.3870 and Soil761|Soil761.peg.3872 and Soil761|Soil761.peg.3874 | -
MNXR137940_c | 2-Inosose => DKDI + H2O | cytosol | - | Soil761|Soil761.peg.3870 | -
MNXR139624_c | DKDI + H2O => H+ + 5 Deoxy glucuronic acid | cytosol | - | Soil761|Soil761.peg.3872 | -
MNXR112047_c | 5 Deoxy glucuronic acid <=> DKH | cytosol | - | Soil761|Soil761.peg.3865 | -
MNXR134433_c | DKH + ATP <=> H+ + ADP + DKHP | cytosol | - | Soil761|Soil761.peg.3865 and Soil761|Soil761.peg.3874 | -
MNXR138244_c | DKDI + H2O => H+ + DKH | cytosol | - | Soil761|Soil761.peg.3872 | -
MNXR100842_c | Myo-Inositol + NAD+ => H+ + NADH + 2-Inosose | cytosol | - | Soil761|Soil761.peg.1315 or Soil761|Soil761.peg.3869 or Soil761|Soil761.peg.4068 | -
MNXR97202_c | H+ + H2O + CTP => UTP + Ammonium | cytosol | - | Soil761|Soil761.peg.1410 | -
MNXR96944_c | UTP + Ammonium + ATP => 2 H+ + CTP + ADP + Phosphate | cytosol | - | Soil761|Soil761.peg.4204 | -
MNXR102045_c | H2O + CTP => H+ + CDP + Phosphate | cytosol | - | Soil761|Soil761.peg.399 or Soil761|Soil761.peg.4156 | -
MNXR102053_c | H2O + CTP => H+ + Diphosphate + CMP | cytosol | - | Soil761|Soil761.peg.2598 or Soil761|Soil761.peg.3726 or Soil761|Soil761.peg.4431 | -
MNXR104077_c | CTP + Flavodoxin (reduced) - obsolete => H2O + DCTP + Flavodoxin (oxidized) - obsolete | cytosol | - | - | -
MNXR97203_c | H2O + DCTP => H+ + Diphosphate + DCMP | cytosol | - | Soil761|Soil761.peg.2598 or Soil761|Soil761.peg.3726 or Soil761|Soil761.peg.4431 | -
MNXR102033_c | H2O + DCMP => Deoxycytidine + Phosphate | cytosol | - | Soil761|Soil761.peg.87 | -
MNXR95433_c | ATP + Deoxycytidine => H+ + DCMP + ADP | cytosol | - | - | -
MNXR97053_c | DCMP + ATP => DCDP + ADP | cytosol | - | Soil761|Soil761.peg.4222 | -